One subsystem of AGORA2 Actinobacillus pleuropneumoniae serovar 4 str M62, a genome-scale metabolic model of Actinobacillus pleuropneumoniae serovar 4 str M62, version 2.01: 6 reactions and 11 genes.

1. GTP:alpha-D-glucose-1-phosphate guanylyltransferase
   D-Glucose 1-phosphate + GTP + H+ -> GDP-glucose + Diphosphate  (cytosol)
   Genes: APPSER4_RS00505 or WP_043990851.1

2. CDP-3,6-dideoxy-D-glucose 2-epimerase
   CDP-3,6-dideoxy-D-glucose <-> CDP-3,6-dideoxy-D-mannose  (cytosol)
   Genes: APPSER4_RS07825 or WP_005605480.1

3. ADP:glucose-1-phosphate adenylyltransferase
   ADP + D-Glucose 1-phosphate + H+ <-> ADP alpha-D-glucoside(2-) + phosphate  (cytosol)
   Genes: WP_005605860.1

4. Glucose-1-Phosphate Thymidylyltransferase, EC 2.7.7.24
   dTTP + D-Glucose 1-phosphate + H+ -> dTDP-glucose(2-) + Diphosphate  (cytosol)
   Genes: APPSER4_RS07345 or WP_005605351.1
   MetaNetX MNXR69063

5. DTDPglucose 4, 6-Dehydratase, EC 4.2.1.46
   dTDP-glucose(2-) -> dTDP-4-dehydro-6-deoxy-alpha-D-glucose(2-) + H2O  (cytosol)
   Genes: APPSER4_RS07340 or WP_005605349.1
   MetaNetX MNXR5009

6. ATP:D-ribose-5-phosphate 1-phosphotransferase
   ATP + alpha-D-Ribose 5-phosphate <-> ADP + H+ + D-Ribose 1,5-bisphosphate  (cytosol)
   Genes: DRF63_RS03370 [WP_005596891.1] or APPSER4_RS03025

Genes: APPSER4_RS00505, WP_043990851.1, APPSER4_RS07825, WP_005605480.1, WP_005605860.1, APPSER4_RS07345, WP_005605351.1, DRF63_RS03370, APPSER4_RS03025, APPSER4_RS07340, WP_005605349.1

Subsystem: Nucleotide sugar metabolism